Path2Models BMID000000142288: beta-Alanine metabolism
Organism: Riemerella anatipestifer RA-CH-1
2 reactions and 2 genes.
The model assigns no subsystems; reactions are grouped by the KEGG pathway of their KEGG reaction, so a group may be only a fragment of its pathway. Arrows are two-way because the pipeline did not curate directions.

1. (R)-Pantoate:beta-alanine ligase (AMP-forming) (MNXR4088_i), EC 6.3.2.1
   H(+) + diphosphate(3-) + AMP + (R)-pantothenate <=> beta-alanine zwitterion + ATP + (R)-pantoate  (intracellular)
   Genes: B739_0226

2. L-aspartate 1-carboxy-lyase (beta-alanine-forming) (MNXR855_i), EC 4.1.1.11, 4.1.1.15
   H(+) + L-aspartate(1-) <=> CO(2) + beta-alanine zwitterion  (intracellular)
   Genes: B739_1484